NAD metabolism in Parabacteroides gordonii DSM 23371
Subsystem of AGORA 1.03 Parabacteroides gordonii DSM 23371, a genome-scale metabolic model of Parabacteroides gordonii DSM 23371. It holds 15 reactions and 12 genes.

reaction | equation | compartment | EC | gene rule | PMID
L-aspartate oxidase | L-aspartate(1-) + H2O + O2 -> Hydrogen peroxide + Ammonium + Oxaloacetate | cytosol | 1.4.3.16, 1.4.3.2 | g.207225.CDS.1039 | -
L-aspartate oxidase | L-aspartate(1-) + Fumarate -> H+ + Iminoaspartate + Succinate | cytosol | 1.5.99 | - | -
quinolinate synthase | Dihydroxyacetone phosphate + Iminoaspartate -> 2 H2O + phosphate + quinolinate(2-) | cytosol | 2.5.1.72 | g.207225.CDS.1984 | -
Nicotinate-Nucleotide Diphosphorylase (Carboxylating) | 2 H+ + 5-Phospho-alpha-D-ribose 1-diphosphate + quinolinate(2-) -> CO2 + Nicotinate D-ribonucleotide + Diphosphate | cytosol | 2.4.2.19 | g.207225.CDS.5228 or g.207225.CDS.4438 | -
Nicotinate-Nucleotide Adenylyltransferase | ATP + H+ + Nicotinate D-ribonucleotide -> Deamino-NAD+ + Diphosphate | cytosol | 2.7.7.1, 2.7.7.18 | g.207225.CDS.3168 or g.207225.CDS.3168 | -
NAD synthase (nh3) | ATP + Deamino-NAD+ + Ammonium -> AMP + H+ + NAD+ + Diphosphate | cytosol | 6.3.1.5, 6.3.5.1 | g.207225.CDS.4921 | -
NAD Synthase (Glutamine-Hydrolysing) | ATP + Deamino-NAD+ + L-glutamine + H2O -> AMP + L-glutamate(1-) + H+ + NAD+ + Diphosphate | cytosol | 6.3.5.1 | g.207225.CDS.4921 or g.207225.CDS.1499 | -
Nicotinate-nucleotide dimethylbenzimidazole phosphoribosyltransferase | 5,6-Dimethylbenzimidazole + Nicotinate D-ribonucleotide -> N1-(5-Phospho-alpha-D-ribosyl)-5,6-dimethylbenzimidazole + H+ + Nicotinate | cytosol | 2.4.2.21 | g.207225.CDS.2916 | -
nucleotide phosphatase | H+ + Nicotinate + alpha-D-Ribose 1-phosphate <-> Nicotinate D-ribonucleoside + phosphate | cytosol | 2.4.2.1 | g.207225.CDS.2717 or g.207225.CDS.4138 | -
L-aspartate oxidase | L-aspartate(1-) + O2 -> Hydrogen peroxide + H+ + Iminoaspartate | cytosol | 1.4.3.16 | g.207225.CDS.1039 | -
NAD Kinase | ATP + NAD+ -> ADP + H+ + NADP+ | cytosol | 2.7.1.23 | g.207225.CDS.3645 | -
NAD kinase (dTTP) | dTTP + NAD+ -> dTDP + H+ + NADP+ | cytosol | 2.7.1.23 | g.207225.CDS.3645 | -
nicotinamide-nucleotide adenylyltransferase | ATP + H+ + NMN -> NAD+ + Diphosphate | cytosol | 2.7.7.1, 2.7.7.18 | g.207225.CDS.3168 | -
NMN phosphatase | ADP + H+ + NMN -> ATP + N-Ribosylnicotinamide | cytosol | - | g.207225.CDS.1510 | -
Purine-Nucleoside Phosphorylase | phosphate + N-Ribosylnicotinamide <-> H+ + Nicotinamide + alpha-D-Ribose 1-phosphate | cytosol | 2.4.2, 2.4.2.1 | g.207225.CDS.4138 or g.207225.CDS.2717 | -

Genes: g.207225.CDS.1039, g.207225.CDS.3645, g.207225.CDS.4921, g.207225.CDS.1499, g.207225.CDS.3168, g.207225.CDS.1510, g.207225.CDS.2916, g.207225.CDS.5228, g.207225.CDS.4438, g.207225.CDS.2717, g.207225.CDS.4138, g.207225.CDS.1984